Generated by homology with MetaCyc database (JunGeng/Microbiota-D3): formate assimilation into 5,10-methylenetetrahydrofolate
Organism: an organism or community that the file does not name
3 reactions and 2 genes.

1. formate--tetrahydrofolate ligase;formate:tetrahydrofolate ligase;formyltetrahydrofolate synthetase;formate:tetrahydropteroylpolyglutamate ligase;formate-tetrahydrofolate ligase, EC 6.3.4.3
   ATP + formate + H4PteGlun <-> ADP + FORMYL-THF-GLU-N + phosphate  (system)
   Genes: WP_004847802.1

2. methenyl tetrahydrofolate cyclohydrolase;methenyltetrahydrofolate cyclohydrolase;5,10-methenyltetrahydrofolate 5-hydrolase (decyclizing);5,10-methenyl-tetrahydropteroyl-[gamma-Glu] 5-hydrolase (decyclizing), EC 3.5.4.9
   5-10-METHENYL-THF-GLU-N + H2O <-> FORMYL-THF-GLU-N + H+  (system)
   Genes: WP_004847804.1

3. NADP-dependent methylene tetrahydrofolate dehydrogenase;NADP+-dependent methylenetetrahydrofolate dehydrogenase;NADP-dependent methylenetetrahydrofolate dehydrogenase;5,10-methylenetetrahydrofolate:NADP+ oxidoreductase, EC 1.5.1.5
   (-)CH2H4folate + NADP+ <-> 5-10-METHENYL-THF-GLU-N + NADPH  (system)
   Genes: WP_004847804.1